Virion - Bacteriophage lambda - Escherichia coli O81 ED1a (commensal)
KEGG pathway ecq03258
Organism: Escherichia coli O81 ED1a (commensal) (Prokaryotes > Bacteria > Enterobacteria > Escherichia)
Derived from the reference map by orthology, which does not show that the pathway is active here.
Class: Genetic Information Processing > Information processing in viruses

[Genes]
- ECED1_1043: Minor tail protein U [K26968]
- ECED1_2092: Minor tail protein U [K26968]
- ECED1_2091: Major tail protein V [K26969]
- ECED1_1045: Minor tail protein G [K26970]
- ECED1_2090: Minor tail protein G [K26970]
- ECED1_1046: Minor tail protein T [K26971]
- ECED1_2089: Minor tail protein T [K26971]
- ECED1_1047: Minor tail protein precursor H [K26972]
- ECED1_2088: Minor tail protein precursor H [K26972]
- ECED1_1048: Minor tail protein M [K26973]
- ECED1_2087: Minor tail protein M [K26973]
- ECED1_1050: Minor tail protein L [K26974]
- ECED1_1457: Minor tail protein L [K26974]
- ECED1_1689: Minor tail protein L [K26974]
- ECED1_2085: Minor tail protein L [K26974]
- ECED1_2496: Minor tail protein L [K26974]
- ECED1_1051: tail fiber component K [K26975]
- ECED1_1459: tail fiber component K [K26975]
- ECED1_1684: tail fiber component K [K26975]
- ECED1_2084: tail fiber component K [K26975]
- ECED1_2491: tail fiber component K [K26975]
- ECED1_1052: Tail assembly protein I [K26976]
- ECED1_1460: Tail assembly protein I [K26976]
- ECED1_1683: Tail assembly protein I [K26976]
- ECED1_2083: Tail assembly protein I [K26976]
- ECED1_2490: Tail assembly protein I [K26976]
